One subsystem of SRR9274939.asm1 (Gibbons-Lab/2021_microbiome_course_data), a genome-scale metabolic model of an organism or community that the file does not name: 209 reactions and 97 genes (part 1 of 2).
The model file names no subsystems; reactions are grouped by the subsystem or pathway that their identifiers have in BiGG, VMH, KEGG or MetaCyc, so a group may be only a fragment of its pathway.

- 1,2-Diacyl-sn-glycerol (ditetradecanoyl, n-C14:0) [periplasm] => 1,2-Diacyl-sn-glycerol (ditetradecanoyl, n-C14:0) [cytosol]. 1,2 diacylglycerol transport via flipping (periplasm to cytoplasm, n-C14:0), no gene assigned.
- 1,2-Diacyl-sn-glycerol (ditetradec-7-enoyl, n-C14:1) [periplasm] => 1,2-Diacyl-sn-glycerol (ditetradec-7-enoyl, n-C14:1) [cytosol]. 1,2 diacylglycerol transport via flipping (periplasm to cytoplasm, n-C14:1), no gene assigned.
- 1,2-Diacyl-sn-glycerol (dihexadecanoyl, n-C16:0) [periplasm] => 1,2-Diacyl-sn-glycerol (dihexadecanoyl, n-C16:0) [cytosol]. 1,2 diacylglycerol transport via flipping (periplasm to cytoplasm, n-C16:0), no gene assigned.
- 1,2-Diacyl-sn-glycerol (dihexadec-9-enoyl, n-C16:1) [periplasm] => 1,2-Diacyl-sn-glycerol (dihexadec-9-enoyl, n-C16:1) [cytosol]. 1,2 diacylglycerol transport via flipping (periplasm to cytoplasm, n-C16:1), no gene assigned.
- 1,2-Diacyl-sn-glycerol (dioctadecanoyl, n-C18:0) [periplasm] => 1,2-Diacyl-sn-glycerol (dioctadecanoyl, n-C18:0) [cytosol]. 1,2 diacylglycerol transport via flipping (periplasm to cytoplasm, n-C18:0), no gene assigned.
- 1,2-Diacyl-sn-glycerol (dioctadec-11-enoyl, n-C18:1) [periplasm] => 1,2-Diacyl-sn-glycerol (dioctadec-11-enoyl, n-C18:1) [cytosol]. 1,2 diacylglycerol transport via flipping (periplasm to cytoplasm, n-C18:1), no gene assigned.
- 2,5-diketo-D-gluconate [periplasm] + H+ [periplasm] => 2,5-diketo-D-gluconate [cytosol] + H+ [cytosol]. 2 5 diketo D gluconate transport via proton symport  reversible  periplasm, no gene assigned.
- 2-Acyl-sn-glycero-3-phosphoethanolamine (n-C12:0) [periplasm] => 2-Acyl-sn-glycero-3-phosphoethanolamine (n-C12:0) [cytosol]. 2-Acyl-sn-glycero-3-phosphoethanolamine (n-C12:0) transporter via facilitated diffusion (periplasm), no gene assigned.
- 2-Acyl-sn-glycero-3-phosphoethanolamine (n-C14:0) [periplasm] => 2-Acyl-sn-glycero-3-phosphoethanolamine (n-C14:0) [cytosol]. 2-Acyl-sn-glycero-3-phosphoethanolamine (n-C14:0) transporter via facilitated diffusion (periplasm), no gene assigned.
- 2-Acyl-sn-glycero-3-phosphoethanolamine (n-C14:1) [periplasm] => 2-Acyl-sn-glycero-3-phosphoethanolamine (n-C14:1) [cytosol]. 2-Acyl-sn-glycero-3-phosphoethanolamine (n-C14:1) transporter via facilitated diffusion (periplasm), no gene assigned.
- 2-Acyl-sn-glycero-3-phosphoethanolamine (n-C16:0) [periplasm] => 2-Acyl-sn-glycero-3-phosphoethanolamine (n-C16:0) [cytosol]. 2-Acyl-sn-glycero-3-phosphoethanolamine (n-C16:0) transporter via facilitated diffusion (periplasm), no gene assigned.
- 2-Acyl-sn-glycero-3-phosphoethanolamine (n-C16:1) [periplasm] => 2-Acyl-sn-glycero-3-phosphoethanolamine (n-C16:1) [cytosol]. 2-Acyl-sn-glycero-3-phosphoethanolamine (n-C16:1) transporter via facilitated diffusion (periplasm), no gene assigned.
- 2-Acyl-sn-glycero-3-phosphoethanolamine (n-C18:0) [periplasm] => 2-Acyl-sn-glycero-3-phosphoethanolamine (n-C18:0) [cytosol]. 2-Acyl-sn-glycero-3-phosphoethanolamine (n-C18:0) transporter via facilitated diffusion (periplasm), no gene assigned.
- 2-Acyl-sn-glycero-3-phosphoethanolamine (n-C18:1) [periplasm] => 2-Acyl-sn-glycero-3-phosphoethanolamine (n-C18:1) [cytosol]. 2-Acyl-sn-glycero-3-phosphoethanolamine (n-C18:1) transporter via facilitated diffusion (periplasm), no gene assigned.
- 2-Acyl-sn-glycero-3-phosphoglycerol (n-C12:0) [periplasm] => 2-Acyl-sn-glycero-3-phosphoglycerol (n-C12:0) [cytosol]. 2-Acyl-sn-glycero-3-phosphoglycerol (n-C12:0) transporter via facilitated diffusion (periplasm), no gene assigned.
- 2-Acyl-sn-glycero-3-phosphoglycerol (n-C14:0) [periplasm] => 2-Acyl-sn-glycero-3-phosphoglycerol (n-C14:0) [cytosol]. 2-Acyl-sn-glycero-3-phosphoglycerol (n-C14:0) transporter via facilitated diffusion (periplasm), no gene assigned.
- 2-Acyl-sn-glycero-3-phosphoglycerol (n-C14:1) [periplasm] => 2-Acyl-sn-glycero-3-phosphoglycerol (n-C14:1) [cytosol]. 2-Acyl-sn-glycero-3-phosphoglycerol (n-C14:1) transporter via facilitated diffusion (periplasm), no gene assigned.
- 2-Acyl-sn-glycero-3-phosphoglycerol (n-C16:0) [periplasm] => 2-Acyl-sn-glycero-3-phosphoglycerol (n-C16:0) [cytosol]. 2-Acyl-sn-glycero-3-phosphoglycerol (n-C16:0) transporter via facilitated diffusion (periplasm), no gene assigned.
- 2-Acyl-sn-glycero-3-phosphoglycerol (n-C16:1) [periplasm] => 2-Acyl-sn-glycero-3-phosphoglycerol (n-C16:1) [cytosol]. 2-Acyl-sn-glycero-3-phosphoglycerol (n-C16:1) transporter via facilitated diffusion (periplasm), no gene assigned.
- 2-Acyl-sn-glycero-3-phosphoglycerol (n-C18:0) [periplasm] => 2-Acyl-sn-glycero-3-phosphoglycerol (n-C18:0) [cytosol]. 2-Acyl-sn-glycero-3-phosphoglycerol (n-C18:0) transporter via facilitated diffusion (periplasm), no gene assigned.
- 2-Acyl-sn-glycero-3-phosphoglycerol (n-C18:1) [periplasm] => 2-Acyl-sn-glycero-3-phosphoglycerol (n-C18:1) [cytosol]. 2-Acyl-sn-glycero-3-phosphoglycerol (n-C18:1) transporter via facilitated diffusion (periplasm), no gene assigned.
- 2-Dehydro-D-gluconate [periplasm] + H+ [periplasm] => 2-Dehydro-D-gluconate [cytosol] + H+ [cytosol]. 2 ketogluconate transporter, no gene assigned.
- 3-Oxoadipate [periplasm] + H+ [periplasm] => 3-Oxoadipate [cytosol] + H+ [cytosol]. 3OXOADPt LPAREN pp RPAREN, encoded by k141_26_114.
- 4-Aminobutanoate [periplasm] + H+ [periplasm] => 4-Aminobutanoate [cytosol] + H+ [cytosol]. 4-aminobutyrate transport in via proton symport (periplasm), encoded by k141_36_18.
- N-Acetyl-D-glucosamine [periplasm] + Phosphoenolpyruvate [cytosol] => N-Acetyl-D-glucosamine 6-phosphate [cytosol] + Pyruvate [cytosol]. N-Acetyl-D-glucosamine transport via PEP:Pyr PTS  (periplasm), encoded by k141_25_70 or k141_27_110 or (k141_25_70 and k141_27_110).
- Adenine [periplasm] + H+ [periplasm] => Adenine [cytosol] + H+ [cytosol]. Adenine transport via proton symport (reversible) (periplasm), encoded by k141_27_21 or k141_38_46.
- 2-Aminoethylphosphonate [periplasm] + ATP [cytosol] + H2O [cytosol] => 2-Aminoethylphosphonate [cytosol] + ADP [cytosol] + H+ [cytosol] + Phosphate [cytosol]. AEP transport via ABC system periplasm, encoded by k141_26_165 or k141_64_9.
- 2-Oxoglutarate [periplasm] + H+ [periplasm] => 2-Oxoglutarate [cytosol] + H+ [cytosol]. 2-oxoglutarate reversible transport via symport (periplasm), encoded by k141_26_114.
- D-Alanyl-D-alanine [periplasm] + ATP [cytosol] + H2O [cytosol] => ADP [cytosol] + D-Alanyl-D-alanine [cytosol] + H+ [cytosol] + Phosphate [cytosol]. D-alanyl-D-alanine (DalaDala) transport via ABC system (periplasm), encoded by (k141_16_3 and k141_52_51 and k141_52_52) or (k141_52_51 and k141_52_52 and k141_60_155) or (k141_52_53 and k141_60_114 and k141_60_155) or (k141_16_3 and k141_52_51 and k141_52_52 and k141_60_155) or (k141_52_49 and k141_52_53 and k141_60_114 and k141_60_155) or (k141_52_52 and k141_60_113 and k141_60_114 and k141_60_155) or (k141_60_113 and k141_60_114 and k141_60_153 and k141_60_155) or (k141_60_113 and k141_60_114 and k141_60_116 and k141_60_153 and k141_60_155).
- Arbutin [periplasm] + Phosphoenolpyruvate [cytosol] => Arbutin 6-phosphate [cytosol] + Pyruvate [cytosol]. Arbutin transport via PEP:Pyr PTS (periplasm), encoded by k141_25_70 or (k141_25_70 and k141_27_110).
- L-Arabinose [periplasm] + ATP [cytosol] + H2O [cytosol] => ADP [cytosol] + L-Arabinose [cytosol] + H+ [cytosol] + Phosphate [cytosol]. L-arabinose transport via ABC system (periplasm) (EC 3.6.3.17), encoded by k141_26_134 or k141_27_168 or k141_27_171.
- L-Arabinose [periplasm] + H+ [periplasm] => L-Arabinose [cytosol] + H+ [cytosol]. L-arabinose transport via proton symport (periplasm), encoded by k141_27_109.
- L-Arginine [periplasm] + ATP [cytosol] + H2O [cytosol] => ADP [cytosol] + L-Arginine [cytosol] + H+ [cytosol] + Phosphate [cytosol]. L-arginine transport via ABC system (periplasm) (EC 3.6.3.21), encoded by k141_45_36 or (k141_26_175 and k141_52_34) or (k141_45_36 and k141_52_34) or (k141_26_121 and k141_26_123 and k141_26_176) or (k141_26_124 and k141_26_175 and k141_45_87) or (k141_26_175 and k141_45_87 and k141_52_33) or (k141_45_36 and k141_52_33 and k141_52_34).
- L-Arginine [periplasm] + H+ [periplasm] => L-Arginine [cytosol] + H+ [cytosol]. L lysine transport in via proton symport  periplasm, encoded by k141_37_24.
- L-Asparagine [periplasm] + H+ [periplasm] => L-Asparagine [cytosol] + H+ [cytosol]. L-asparagine reversible transport via proton symport (periplasm), encoded by k141_37_24.
- Arsenite [cytosol] + Sodium [periplasm] => Arsenite [periplasm] + Sodium [cytosol]. Arsenite transporter via sodium antiport (periplasm), encoded by k141_65_52.
- L-Aspartate [periplasm] + ATP [cytosol] + H2O [cytosol] => ADP [cytosol] + L-Aspartate [cytosol] + H+ [cytosol] + Phosphate [cytosol]. L-aspartate transport via ABC system (periplasm) (EC 3.6.3.21), encoded by (k141_26_121 and k141_26_123) or (k141_26_121 and k141_45_36) or (k141_26_121 and k141_26_123 and k141_26_176) or (k141_26_121 and k141_26_123 and k141_45_36).
- L-Aspartate [periplasm] + Succinate [cytosol] <=> L-Aspartate [cytosol] + Succinate [periplasm]. Succinate:aspartate antiporter (periplasm), encoded by k141_26_59.
- Fumarate [periplasm] + Succinate [cytosol] <=> Fumarate [cytosol] + Succinate [periplasm]. Succinate:fumarate antiporter (periplasm), encoded by k141_26_59.
- L-Malate [periplasm] + Succinate [cytosol] <=> L-Malate [cytosol] + Succinate [periplasm]. Succinate:malate antiporter (periplasm), encoded by k141_26_59.
- Beta-Alanine [periplasm] + H+ [periplasm] => Beta-Alanine [cytosol] + H+ [cytosol]. Beta-alanine transport in via proton symport (periplasm), encoded by k141_36_18 or k141_42_16.
- ATP [cytosol] + H2O [cytosol] + Bicarbonate [periplasm] => ADP [cytosol] + H+ [cytosol] + Bicarbonate [cytosol] + Phosphate [cytosol]. Bicarbonate transport via ABC system (periplasm), encoded by k141_38_51.
- Benzyl alcohol [periplasm] + H+ [periplasm] => Benzyl alcohol [cytosol] + H+ [cytosol]. Benzyl alcohol transport in via proton symport (periplasm), no gene assigned.
- ATP [cytosol] + Calcium [periplasm] + H2O [cytosol] => ADP [cytosol] + Calcium [cytosol] + H+ [cytosol] + Phosphate [cytosol]. Calcium transport via ABC system (periplasm) (EC 3.6.3.8), encoded by k141_15_7 or k141_60_107.
- 1,5-Diaminopentane [cytosol] + H+ [periplasm] + L-Lysine [periplasm] => 1,5-Diaminopentane [periplasm] + H+ [cytosol] + L-Lysine [cytosol]. Lysine/Cadaverine antiporter (periplasm), no gene assigned.
- Cellobiose [extracellular space] + Phosphoenolpyruvate [cytosol] => 6-Phospho-beta-D-glucosyl-(1,4)-D-glucose [cytosol] + Pyruvate [cytosol]. Cellobiose transport via PEPPyr PTS, encoded by k141_25_70 or (k141_25_70 and k141_27_110).
- ATP [cytosol] + Cys Gly [periplasm] + H2O [cytosol] => ADP [cytosol] + Cys Gly [cytosol] + H+ [cytosol] + Phosphate [cytosol]. L-Cysteinylglycine (Cys-Gly) transport via ABC system (periplasm), encoded by (k141_52_53 and k141_60_114 and k141_60_155) or (k141_52_49 and k141_52_53 and k141_60_114 and k141_60_155) or (k141_52_52 and k141_60_113 and k141_60_114 and k141_60_155) or (k141_60_113 and k141_60_114 and k141_60_153 and k141_60_155) or (k141_60_113 and k141_60_114 and k141_60_116 and k141_60_153 and k141_60_155).
- N,N'-diacetylchitobiose [periplasm] + Phosphoenolpyruvate [cytosol] => Diacetylchitobiose-6-phosphate [cytosol] + Pyruvate [cytosol]. Chitobiose transport via PEP:Pyr PTS (periplasm), encoded by k141_25_70.
- Citrate [periplasm] + H+ [periplasm] => Citrate [cytosol] + H+ [cytosol]. Citrate proton symport periplasm, encoded by k141_26_114 or k141_2_60.
- Chloramphenicol [periplasm] => Chloramphenicol [cytosol]. Chloramphenicol transport via diffusion  periplasm to cytosol, no gene assigned.
- CO2 [periplasm] <=> CO2 [cytosol]. CO2 transporter via diffusion (periplasm), spontaneous (no gene).
- Creatine cytosol [periplasm] + H+ [periplasm] => Creatine cytosol [cytosol] + H+ [cytosol]. Creatine transport via proton symport  reversible  periplasm, encoded by k141_26_114.
- ATP [cytosol] + L-Carnitine [periplasm] + H2O [cytosol] => ADP [cytosol] + L-Carnitine [cytosol] + H+ [cytosol] + Phosphate [cytosol]. L-carnitine transport via ABC system (periplasm), encoded by k141_42_2.
- L-Carnitine [periplasm] + H+ [periplasm] => L-Carnitine [cytosol] + H+ [cytosol]. L-carnitine outward transport (H+ antiport), encoded by k141_26_114.
- Creatinine [periplasm] + H+ [periplasm] => Creatinine [cytosol] + H+ [cytosol]. Cretinine transport via proton symport  reversible  periplasm, no gene assigned.
- ATP [cytosol] + Crotonobetaine [periplasm] + H2O [cytosol] => ADP [cytosol] + Crotonobetaine [cytosol] + H+ [cytosol] + Phosphate [cytosol]. Crotonobetaine transport via ABC system (periplasm), encoded by k141_42_2.
- Crotonobetaine [periplasm] + H+ [periplasm] <=> Crotonobetaine [cytosol] + H+ [cytosol]. Cronobetaine outward transport (H+ antiport), encoded by k141_26_114.
- ATP [cytosol] + Copper [periplasm] + H2O [cytosol] => ADP [cytosol] + Copper [cytosol] + H+ [cytosol] + Phosphate [cytosol]. Copper transport via ABC system (periplasm) (EC 3.6.3.4), encoded by k141_25_68 or (k141_45_159 and k141_45_160).
- Carbon monoxide [periplasm] <=> Carbon monoxide [cytosol]. Co transport via diffusion (periplasm to cytosol), spontaneous (no gene).
- D-Alanine [periplasm] + ATP [cytosol] + H2O [cytosol] => ADP [cytosol] + D-Alanine [cytosol] + H+ [cytosol] + Phosphate [cytosol]. D-alanine transport via ABC peptide transporter, encoded by k141_27_199 and k141_27_200 and k141_27_201 and k141_27_202.
- D-Alanine [periplasm] + H+ [periplasm] => D-Alanine [cytosol] + H+ [cytosol]. D-alanine transport in via proton symport (periplasm), encoded by k141_42_16.
- H+ [periplasm] + D-Serine [periplasm] => H+ [cytosol] + D-Serine [cytosol]. D-serine transport in via proton symport (periplasm), encoded by k141_42_16.
- 1-deoxy-D-xylulose [periplasm] + H+ [periplasm] => 1-deoxy-D-xylulose [cytosol] + H+ [cytosol]. 1-deoxy-d-xyluose transport, no gene assigned.
- Ethanolamine [periplasm] + H+ [periplasm] => Ethanolamine [cytosol] + H+ [cytosol]. Ethanolamine transport in via proton symport, encoded by k141_45_4.
- Formaldehyde [periplasm] <=> Formaldehyde [cytosol]. Formaldehyde transport via diffusion (periplasm), spontaneous (no gene).
- ATP [cytosol] + Enterochelin [cytosol] + H2O [cytosol] => ADP [cytosol] + Enterochelin [periplasm] + H+ [cytosol] + Phosphate [cytosol]. Enterochelin transport2 via ABC system periplasm, encoded by k141_42_36.
- D-Fructose [periplasm] + Phosphoenolpyruvate [cytosol] => D-Fructose 6-phosphate [cytosol] + Pyruvate [cytosol]. Fructose transport via PEP:Pyr PTS (f6p generating) (periplasm), encoded by k141_25_70.
- D-Fructose [periplasm] + Phosphoenolpyruvate [cytosol] => D-Fructose 1-phosphate [cytosol] + Pyruvate [cytosol]. D-fructose transport via PEP:Pyr PTS (periplasm), encoded by k141_25_70.
- Fumarate [periplasm] + 3 H+ [periplasm] => Fumarate [cytosol] + 3 H+ [cytosol]. Fumarate transport via proton symport (3 H) (periplasm), encoded by k141_26_59.
- ATP [cytosol] + Sn-Glycero-3-phosphocholine [periplasm] + H2O [cytosol] => ADP [cytosol] + Sn-Glycero-3-phosphocholine [cytosol] + H+ [cytosol] + Phosphate [cytosol]. Sn-glycerol-3-phosphocholine transport via ABC system (periplasm), encoded by (k141_14_14 and k141_15_2 and k141_42_47) or (k141_14_6 and k141_15_2 and k141_42_47).
- ATP [cytosol] + Sn-Glycero-3-phosphoethanolamine [periplasm] + H2O [cytosol] => ADP [cytosol] + Sn-Glycero-3-phosphoethanolamine [cytosol] + H+ [cytosol] + Phosphate [cytosol]. Sn-glycerol-3-phosphoethanolamine transport via ABC system (periplasm), encoded by (k141_14_14 and k141_15_2 and k141_42_47) or (k141_14_6 and k141_15_2 and k141_42_47).
- ATP [cytosol] + Glycerophosphoglycerol [periplasm] + H2O [cytosol] => ADP [cytosol] + Glycerophosphoglycerol [cytosol] + H+ [cytosol] + Phosphate [cytosol]. Sn-glycerol-3-phosphoglycerol transport via ABC system (periplasm), encoded by (k141_14_14 and k141_15_2 and k141_42_47) or (k141_14_6 and k141_15_2 and k141_42_47).
- ATP [cytosol] + Sn-Glycero-3-phospho-1-inositol [periplasm] + H2O [cytosol] => ADP [cytosol] + Sn-Glycero-3-phospho-1-inositol [cytosol] + H+ [cytosol] + Phosphate [cytosol]. Sn-glycerol-3-phosphoethanolamine transport via ABC system (periplasm), encoded by (k141_14_14 and k141_15_2 and k141_42_47) or (k141_14_6 and k141_15_2 and k141_42_47).
- ATP [cytosol] + Glycerophosphoserine [periplasm] + H2O [cytosol] => ADP [cytosol] + Glycerophosphoserine [cytosol] + H+ [cytosol] + Phosphate [cytosol]. Sn-glycerol-3-phosphoserine transport via ABC system (periplasm), encoded by (k141_14_14 and k141_15_2 and k141_42_47) or (k141_14_6 and k141_15_2 and k141_42_47).
- ATP [cytosol] + D-Galactose [periplasm] + H2O [cytosol] => ADP [cytosol] + D-Galactose [cytosol] + H+ [cytosol] + Phosphate [cytosol]. D-galactose transport via ABC system (periplasm) (EC 3.6.3.17), encoded by k141_26_135 or (k141_26_135 and k141_27_171) or (k141_27_171 and k141_27_172) or (k141_26_133 and k141_26_135 and k141_26_136) or (k141_26_133 and k141_26_134 and k141_26_135 and k141_26_136).
- D-Galactose [periplasm] + H+ [periplasm] => D-Galactose [cytosol] + H+ [cytosol]. D-galactose transport in via proton symport (periplasm), encoded by k141_27_109.
- ATP [cytosol] + D-Glucose [periplasm] + H2O [cytosol] => ADP [cytosol] + D-Glucose [cytosol] + H+ [cytosol] + Phosphate [cytosol]. D-glucose transport via ABC system (periplasm) (EC 3.6.3.17), encoded by k141_26_135 or (k141_15_2 and k141_25_82) or (k141_26_135 and k141_27_171) or (k141_27_171 and k141_27_172).
- D-Glucose [periplasm] + Phosphoenolpyruvate [cytosol] => D-Glucose 6-phosphate [cytosol] + Pyruvate [cytosol]. D-glucose transport via PEP:Pyr PTS (periplasm), encoded by k141_25_70.
- D-Glucose [periplasm] + H+ [periplasm] => D-Glucose [cytosol] + H+ [cytosol]. D-glucose transport in via proton symport (periplasm), encoded by k141_27_109.
- ATP [cytosol] + L-Glutamine [periplasm] + H2O [cytosol] => ADP [cytosol] + L-Glutamine [cytosol] + H+ [cytosol] + Phosphate [cytosol]. L-glutamine transport via ABC system (periplasm) (EC 3.6.3.21), encoded by (k141_26_121 and k141_45_37) or (k141_26_175 and k141_52_34) or (k141_26_121 and k141_26_176 and k141_45_37) or (k141_26_176 and k141_45_37 and k141_52_34).
- Glutarate [periplasm] + H+ [periplasm] => Glutarate [cytosol] + H+ [cytosol]. Glutarate reversible transport via symport  periplasm, encoded by k141_26_114.
- ATP [cytosol] + L-Glutamate [periplasm] + H2O [cytosol] => ADP [cytosol] + L-Glutamate [cytosol] + H+ [cytosol] + Phosphate [cytosol]. L-glutamate transport via ABC system (periplasm) (EC 3.6.3.21), encoded by (k141_26_121 and k141_26_123) or (k141_26_121 and k141_45_36) or (k141_26_121 and k141_26_123 and k141_26_176) or (k141_26_121 and k141_26_123 and k141_45_36).
- D-Glyceraldehyde [periplasm] <=> D-Glyceraldehyde [cytosol]. Glyceraldehyde facilitated diffusion (periplasm), encoded by k141_25_69.
- ATP [cytosol] + Glycerol 3-phosphate [periplasm] + H2O [cytosol] => ADP [cytosol] + Glycerol 3-phosphate [cytosol] + H+ [cytosol] + Phosphate [cytosol]. Sn-Glycerol 3-phosphate transport via ABC system (periplasm) (EC 3.6.3.20), encoded by (k141_14_14 and k141_15_2 and k141_42_47) or (k141_14_6 and k141_15_2 and k141_42_47).
- Glycerol [cytosol] <=> Glycerol [periplasm]. Glycerol transport via channel (periplasm), encoded by k141_25_69 (can also be spontaneous).
- Guanine [periplasm] + H+ [periplasm] => Guanine [cytosol] + H+ [cytosol]. Guanine transport in via proton symport (periplasm), encoded by k141_27_21 or k141_38_46.
- Guanine [periplasm] <=> Guanine [cytosol]. Guanine transport via diffusion (periplasm), encoded by k141_27_21 or k141_2_44.
- H2O [periplasm] <=> H2O [cytosol]. H2O transport via diffusion (periplasm), encoded by k141_25_69 or k141_28_31 (can also be spontaneous).
- Mercury charged 2 [periplasm] => Mercury charged 2 [cytosol]. Mercury  Hg2  transport via diffusion  periplasm to cytoplasm, no gene assigned.
- ATP [cytosol] + H2O [cytosol] + L-Histidine [periplasm] => ADP [cytosol] + H+ [cytosol] + L-Histidine [cytosol] + Phosphate [cytosol]. L-histidine transport via ABC system (periplasm) (EC 3.6.3.21), encoded by k141_45_36 or (k141_45_36 and k141_52_34) or (k141_26_121 and k141_26_123 and k141_26_176) or (k141_26_122 and k141_45_36 and k141_52_34) or (k141_27_199 and k141_27_200 and k141_27_201 and k141_27_202).
- H+ [periplasm] + L-Histidine [periplasm] => H+ [cytosol] + L-Histidine [cytosol]. L-histidine reversible transport via proton symport (periplasm), encoded by k141_42_12.
- H+ [periplasm] + Hypoxanthine [periplasm] => H+ [cytosol] + Hypoxanthine [cytosol]. Hypoxanthine transport in via proton symport (periplasm), encoded by k141_27_21.
- Hypoxanthine [periplasm] <=> Hypoxanthine [cytosol]. Hypoxanthine transport (periplasm), encoded by k141_27_21.
- H+ [periplasm] + Isocitrate [periplasm] => H+ [cytosol] + Isocitrate [cytosol]. Isocitrate transport in via proton symport, encoded by k141_2_60.
- ATP [cytosol] + H2O [cytosol] + L-Lysine [periplasm] => ADP [cytosol] + H+ [cytosol] + L-Lysine [cytosol] + Phosphate [cytosol]. L-lysine transport via ABC system (periplasm) (EC 3.6.3.21), encoded by k141_45_36 or (k141_26_121 and k141_26_175) or (k141_26_175 and k141_52_34) or (k141_45_36 and k141_52_34) or (k141_45_36 and k141_52_33 and k141_52_34) or (k141_26_124 and k141_26_175 and k141_26_178 and k141_52_34).
- H+ [periplasm] + L-Lysine [periplasm] => H+ [cytosol] + L-Lysine [cytosol]. L-lysine transport in via proton symport (periplasm), encoded by k141_37_24.
- ATP [cytosol] + H2O [cytosol] + Maltohexaose [periplasm] => ADP [cytosol] + H+ [cytosol] + Maltohexaose [cytosol] + Phosphate [cytosol]. Maltohexaose transport via ABC system (periplasm), encoded by (k141_14_6 and k141_15_2 and k141_27_184) or (k141_15_2 and k141_27_184 and k141_42_47) or (k141_15_2 and k141_42_2 and k141_42_47).
- ATP [cytosol] + H2O [cytosol] + Maltose [periplasm] => ADP [cytosol] + H+ [cytosol] + Maltose [cytosol] + Phosphate [cytosol]. Maltose transport via ABC system (periplasm) (EC 3.6.3.19), encoded by (k141_14_6 and k141_15_2 and k141_27_184) or (k141_15_2 and k141_27_184 and k141_42_47) or (k141_15_2 and k141_42_2 and k141_42_47).
- Maltose [periplasm] + Phosphoenolpyruvate [cytosol] => Maltose 6'-phosphate [cytosol] + Pyruvate [cytosol]. Maltose transport via PEP:Pyr PTS (periplasm), encoded by k141_25_70.
- D-Mannose [periplasm] + Phosphoenolpyruvate [cytosol] => D-Mannose 6-phosphate [cytosol] + Pyruvate [cytosol]. D-mannose transport via PEP:Pyr PTS (periplasm), encoded by k141_25_70.
- H+ [periplasm] + Melibiose [periplasm] => H+ [cytosol] + Melibiose [cytosol]. Melibiose transport in via symport (periplasm), encoded by k141_26_206.
- Methanol [periplasm] <=> Methanol [cytosol]. Methanol reversible transport via diffusion (periplasm), spontaneous (no gene).
- ATP [cytosol] + H2O [cytosol] + D-Methionine [periplasm] => ADP [cytosol] + H+ [cytosol] + D-Methionine [cytosol] + Phosphate [cytosol]. D-methionine transport via ABC system (periplasm), encoded by (k141_1_16 and k141_1_17) or (k141_1_17 and k141_1_18).
- H+ [periplasm] + S-Methyl-L-methionine [periplasm] => H+ [cytosol] + S-Methyl-L-methionine [cytosol]. S-methylmethionine permease (periplasm), encoded by k141_37_24.
- ATP [cytosol] + H2O [cytosol] + Nitrate [periplasm] => ADP [cytosol] + H+ [cytosol] + Nitrate [cytosol] + Phosphate [cytosol]. Nitrate transport via ABC system (periplasm) (EC 3.6.3.26), encoded by k141_65_15.
- ATP [cytosol] + H2O [cytosol] + Ornithine [periplasm] => ADP [cytosol] + H+ [cytosol] + Ornithine [cytosol] + Phosphate [cytosol]. Ornithine transport via ABC system (periplasm) (EC 3.6.3.21), encoded by k141_45_36 or (k141_45_36 and k141_52_34) or (k141_45_36 and k141_52_33 and k141_52_34) or (k141_26_124 and k141_26_175 and k141_26_178 and k141_52_34).

Subsystem: Transport, Inner Membrane